One subsystem of AGORA2 Acinetobacter baumannii OIFC180, a genome-scale metabolic model of Acinetobacter baumannii OIFC180, version 2.01: 156 reactions and 106 genes.

- ATP + H2O -> ADP + H+ + phosphate in the cytosol. Demand for ATP, Cytosolic, no gene assigned. MetaNetX MNXR892.
- -> DNA replication in the cytosol. DNA replication, encoded by unknown gene and ACIN5180_RS07470 and ACIN5180_RS07535 and ACIN5180_RS20010 and ACIN5180_RS20740 and ACIN5180_RS07540 and ACIN5180_RS07665 and unknown gene and ACIN5180_RS19660 and ACIN5180_RS09840 and unknown gene and ACIN5180_RS13940 and ACIN5180_RS09830 and ACIN5180_RS14445 and (ACIN5180_RS21880 or ACIN5180_RS06160) and ACIN5180_RS08420 and ACIN5180_RS19105 and ACIN5180_RS13180 and (ACIN5180_RS20995 or ACIN5180_RS16165) and unknown gene and ACIN5180_RS07480 and ACIN5180_RS09825 and unknown gene.
- -> Protein biosynthesis in the cytosol. Protein biosynthesis, encoded by ACIN5180_RS12190 and ACIN5180_RS22165 and unknown gene and ACIN5180_RS07560 and ACIN5180_RS22595 and ACIN5180_RS22635 and ACIN5180_RS20845 and ACIN5180_RS11760 and ACIN5180_RS09890 and ACIN5180_RS23755 and ACIN5180_RS11890 and ACIN5180_RS06020 and ACIN5180_RS12185 and ACIN5180_RS09965 and ACIN5180_RS22630 and ACIN5180_RS12165 and ACIN5180_RS12150 and ACIN5180_RS23745 and ACIN5180_RS12205 and ACIN5180_RS23560 and ACIN5180_RS12145 and ACIN5180_RS12210 and ACIN5180_RS12170 and ACIN5180_RS12115 and ACIN5180_RS18360 and ACIN5180_RS15575 and ACIN5180_RS14855 and ACIN5180_RS18865 and ACIN5180_RS15570 and ACIN5180_RS20050 and ACIN5180_RS12155 and ACIN5180_RS07785 and ACIN5180_RS12180 and ACIN5180_RS06015 and ACIN5180_RS09960 and ACIN5180_RS12215 and ACIN5180_RS12200 and ACIN5180_RS12135 and ACIN5180_RS12130 and ACIN5180_RS12140 and ACIN5180_RS06010 and ACIN5180_RS08780 and ACIN5180_RS12160 and ACIN5180_RS12175 and ACIN5180_RS21430 and ACIN5180_RS12860 and ACIN5180_RS19615 and ACIN5180_RS12225 and ACIN5180_RS23750 and (ACIN5180_RS16775 or ACIN5180_RS19910) and ACIN5180_RS12095 and unknown gene and ACIN5180_RS12105 and ACIN5180_RS10390 and ACIN5180_RS14770 and ACIN5180_RS12120 and ACIN5180_RS12100 and ACIN5180_RS07790 and ACIN5180_RS10605 and ACIN5180_RS14835 and ACIN5180_RS11220 and ACIN5180_RS19095 and ACIN5180_RS12110 and ACIN5180_RS10620 and ACIN5180_RS19610 and ACIN5180_RS07375 and ACIN5180_RS12090 and ACIN5180_RS18840 and ACIN5180_RS12125 and ACIN5180_RS18845 and ACIN5180_RS11895 and ACIN5180_RS09820 and ACIN5180_RS15580 and ACIN5180_RS19345 and ACIN5180_RS14840 and ACIN5180_RS13680 and ACIN5180_RS09165.
- -> RNA transcription in the cytosol. RNA transcription, encoded by unknown gene and ACIN5180_RS0104155 and ACIN5180_RS14905 and ACIN5180_RS23760 and unknown gene and ACIN5180_RS23765 and ACIN5180_RS23840 and ACIN5180_RS12220 and ACIN5180_RS08700 and ACIN5180_RS20165 and ACIN5180_RS0104255 and ACIN5180_RS10615 and unknown gene.
Boundary reactions, cytosol, leaves the system: 4-Hydroxy-benzyl alcohol; 5-deoxyribose; 5-Methylthio-D-ribose; S-Adenosyl-4-methylthio-2-oxobutanoate; Sodium; Biotin; 5-Deoxyadenosine; [ThiS protein].
Boundary reactions, extracellular space, both ways: 2-Hydroxyphenylacetate; 4-Aminobutanoate; 4-hydroxyphenylacetate; 7-Aminoclonazepam; Malonate; L-cysteate(1-); Acetate; Acetoacetate; Acetaldehyde; N-acetyl-D-glucosamine; Adenine; Adenosylcobalamin; 2-Oxoglutarate; D-alanine; L-alanine; L-alanyl-L-aspartate; L-alanyl-L-glutamine; L-alanyl-L-glutamate; L-alanylglycine; L-alanyl-L-histidine; L-alanyl-L-leucine; L-alanyl-L-threonine; Allantoin; 7-Amino Nitrozepam; Arbutin; L-arginine; L-aspartate; (R)-3-hydroxybutyrate; Butyrate; butanesulfonate; calcium(2+); Cob(I)alamin; Cob(II)alamin; Cadmium; L-cysteinylglycine; Chloramphenicol; Choline; Citrate; Chloride; Carbon dioxide; Co2+; cytosine; Cu2+; Cyanate; Clonazepam; ethanesulfonate; Ethanol; Fe2+; Fe3+; Ferrichrome; D-Fructose; Fumarate; D-Galactonate; galactitol; D-Glucosamine; glycolaldehyde; D-glucose; L-glutamate; Glycine; Glycyl-L-asparagine; Glycyl-L-aspartate; glycine betaine; Gly-Cys; Glycyl-L-glutamine; Glycyl-L-glutamate; Glycylleucine; Glycyl-L-methionine; Glycylphenylalanine; Glycylproline; Glycyl-L-tyrosine; proton; Water; Hexadecanoate (n-C16:0); hexanesulfonate; Hg2+; L-histidine; Hypoxanthine; L-isoleucine; Isethionic acid; potassium; D-lactate; L-lactate; L-leucine; L-lysine; L-malate; Maltose; D-Mannose; methanol; D-Methionine; L-methionine; L-methionyl-L-alanine; L-methionine-R-sulfoxide; L-Methionine Sulfoxide; magnesium; Mn2+; D-Mannitol; 3-(n-Morpholino)Propanesulfonic Acid; Menaquinone 8; methanesulfonate; Sodium; Nicotinate; Nitrosochloramphenicol; Ammonium; Nitrite; Nitrate; Nitrazepam, Benzalin, Neozepam; O2; octadecanoate (n-C18:0); Ornithine; oxalate(2-); phenylacetate; Lead; L-phenylalanine; Protoheme; keto-phenylpyruvate; hydrogenphosphate; Pimelate; (R)-Pantothenate; Diphosphate; L-proline; Riboflavin; Salicin; D-glucitol; D-serine; L-serine; sulfate; Spermidine; Succinate; Sucrose; sulfoacetate; Taurine; Thiamin; Trehalose; L-tryptophan; thiosulfate(2-); tetradecanoate (n-C14:0); L-tyrosine; uracil; L-valine; Xanthine; Zinc.
Boundary reactions, cytosol, both ways: Produced biomass; Sulfur; Thiocarboxy-[ThiS protein].

Genes: ACIN5180_RS07470, ACIN5180_RS07535, ACIN5180_RS20010, ACIN5180_RS20740, ACIN5180_RS07540, ACIN5180_RS07665, ACIN5180_RS19660, ACIN5180_RS09840, ACIN5180_RS13940, ACIN5180_RS09830, ACIN5180_RS14445, ACIN5180_RS21880, ACIN5180_RS06160, ACIN5180_RS08420, ACIN5180_RS19105, ACIN5180_RS13180, ACIN5180_RS20995, ACIN5180_RS16165, ACIN5180_RS07480, ACIN5180_RS09825, ACIN5180_RS12190, ACIN5180_RS22165, ACIN5180_RS07560, ACIN5180_RS22595, ACIN5180_RS22635, ACIN5180_RS20845, ACIN5180_RS11760, ACIN5180_RS09890, ACIN5180_RS23755, ACIN5180_RS11890, ACIN5180_RS06020, ACIN5180_RS12185, ACIN5180_RS09965, ACIN5180_RS22630, ACIN5180_RS12165, ACIN5180_RS12150, ACIN5180_RS23745, ACIN5180_RS12205, ACIN5180_RS23560, ACIN5180_RS12145, ACIN5180_RS12210, ACIN5180_RS12170, ACIN5180_RS12115, ACIN5180_RS18360, ACIN5180_RS15575, ACIN5180_RS14855, ACIN5180_RS18865, ACIN5180_RS15570, ACIN5180_RS20050, ACIN5180_RS12155, ACIN5180_RS07785, ACIN5180_RS12180, ACIN5180_RS06015, ACIN5180_RS09960, ACIN5180_RS12215, ACIN5180_RS12200, ACIN5180_RS12135, ACIN5180_RS12130, ACIN5180_RS12140, ACIN5180_RS06010, ACIN5180_RS08780, ACIN5180_RS12160, ACIN5180_RS12175, ACIN5180_RS21430, ACIN5180_RS12860, ACIN5180_RS19615, ACIN5180_RS12225, ACIN5180_RS23750, ACIN5180_RS16775, ACIN5180_RS19910, ACIN5180_RS12095, ACIN5180_RS12105, ACIN5180_RS10390, ACIN5180_RS14770, ACIN5180_RS12120, ACIN5180_RS12100, ACIN5180_RS07790, ACIN5180_RS10605, ACIN5180_RS14835, ACIN5180_RS11220, ACIN5180_RS19095, ACIN5180_RS12110, ACIN5180_RS10620, ACIN5180_RS19610, ACIN5180_RS07375, ACIN5180_RS12090, ACIN5180_RS18840, ACIN5180_RS12125, ACIN5180_RS18845, ACIN5180_RS11895, ACIN5180_RS09820, ACIN5180_RS15580, ACIN5180_RS19345, ACIN5180_RS14840, ACIN5180_RS13680, ACIN5180_RS09165, ACIN5180_RS0104155, ACIN5180_RS14905, ACIN5180_RS23760, ACIN5180_RS23765, ACIN5180_RS23840, ACIN5180_RS12220, ACIN5180_RS08700, ACIN5180_RS20165, ACIN5180_RS0104255, ACIN5180_RS10615

Subsystem: Exchange/demand reaction